dTDP-N-acetylthomosamine biosynthesis in an organism or community that the file does not name
Subsystem of MAG1 (Sahak212/metabolic_models), a genome-scale metabolic model of an organism or community that the file does not name. It holds 3 reactions and 3 genes.

reaction | equation | compartment | EC | gene rule | PMID
rxn01675_c0: dTTP:alpha-D-glucose-1-phosphate thymidylyltransferase | Glucose-1-phosphate + TTP <=> PPi + dTDPglucose | cytosol | 2.7.7.24 | gnl_Prokka_MAG1_2_115715_116908 | -
rxn01997_c0: dTDPglucose 4,6-hydro-lyase | dTDPglucose => H2O + dTDP-4-oxo-6-deoxy-D-glucose | cytosol | 4.2.1.46 | gnl_Prokka_MAG1_2_2178206_2179162 | -
rxn03066_c0: dTDP-4-amino-4,6-dideoxy-D-galactose:2-oxoglutarate aminotransferase | 2-Oxoglutarate + dTDP-4-amino-4,6-dideoxy-D-galactose <=> L-Glutamate + dTDP-4-oxo-6-deoxy-D-glucose | cytosol | 2.6.1.33 | gnl_Prokka_MAG1_2_2184933_2186000 | -